Thiamine metabolism in Campylobacter jejuni subsp. jejuni 81116
Subsystem of 407148.6 (emmamglass/PATHGENN), a genome-scale metabolic model of Campylobacter jejuni subsp. jejuni 81116. It holds 9 reactions and 10 genes.
The model file names no subsystems; reactions are grouped by the subsystem or pathway that their identifiers have in BiGG, VMH, KEGG or MetaCyc, so a group may be only a fragment of its pathway.
Gene identifiers with a prefix, such as cju:C8J_0415, appear to be sequence matches in KEGG and can belong to other species.

1. Thiamin Hydrolase (rxn32104_c), EC 3.5.99.2
   Toxopyrimidine + 4-Methyl-5--2-hydroxyethyl-thiazole -> Thiamin + H2O  (cytosol)
   Genes: cju:C8J_0415

2. Thiamine Pyrophosphokinase (rxn32226_c), EC 2.7.6.2
   ATP + Thiamin <-> AMP + TPP + H+  (cytosol)
   Genes: cac:CA_C1731

3. Thiamin Diphosphate Phosphohydrolase (rxn31790_c), EC 3.6.1.15
   H2O + TPP <-> Phosphate + H+ + Thiamine phosphate  (cytosol)
   Genes: psuu:Psuf_007680

4. ATP:thiamin-phosphate phosphotransferase (rxn38718_c), EC 2.7.4.16
   Thiamine phosphate + ATP -> ADP + TPP  (cytosol)
   Genes: cju:C8J_1364 or fin:KQS_13370

5. Rxnqt-4191.D (rxn33098_c), EC 3.1.3.-, 3.1.3.100, 3.1.3.2
   H2O + Thiamine phosphate -> Phosphate + H+ + Thiamin  (cytosol)
   Genes: llm:llmg_1854 or psuu:Psuf_007680

6. Tmp-Ppase (rxn29006_c), EC 2.5.1.3
   4-Methyl-5--2-phosphoethyl-thiazole + H+ + 4-Amino-2-methyl-5-diphosphomethylpyrimidine <-> PPi + Thiamine phosphate  (cytosol)
   Genes: cjj:CJJ81176_1099 or cju:C8J_0980

7. Hydroxymethylpyrimidine Kinase (Phosphorylating) (rxn28046_c), EC 2.7.1.49
   ATP + Toxopyrimidine <-> ADP + H+ + 4-Amino-5-phosphomethyl-2-methylpyrimidine  (cytosol)
   Genes: cju:C8J_1023

8. Hydroxymethylpyrimidine Phosphokinase (rxn28109_c), EC 2.7.4.7
   4-Amino-5-phosphomethyl-2-methylpyrimidine + ATP <-> 4-Amino-2-methyl-5-diphosphomethylpyrimidine + ADP  (cytosol)
   Genes: cju:C8J_1023

9. 1-Deoxy-D-Xylulose-5-Phosphate Synthase (rxn27845_c), EC 2.2.1.7
   Pyruvate + H+ + Glyceraldehyde3-phosphate -> CO2 + 1-deoxy-D-xylulose5-phosphate  (cytosol)
   Genes: cju:C8J_0298